Pyruvate metabolism in Burkholderia cepacia (strain J2315 / LMG 16656)
Subsystem of Path2Models BMID000000141094, a genome-scale metabolic model of Burkholderia cepacia (strain J2315 / LMG 16656). It holds 48 reactions and 126 genes.
The model assigns no subsystems; reactions are grouped by the KEGG pathway of their KEGG reaction, so a group may be only a fragment of its pathway. Arrows are two-way because the pipeline did not curate directions.

- CoA + acetoacetyl-CoA(4-) ⇌ 2 acetyl-CoA(4-) in the intracellular. Acetyl-CoA:acetyl-CoA C-acetyltransferase (EC 2.3.1.16, 2.3.1.9), encoded by BCAL0832 or BCAL1862 or BCAL1977 or BCAM1623 or BCAM1629 or BCAS0608 or BCAS0737.
- dihydrolipoylprotein + acetyl-CoA(4-) ⇌ CoA + [Dihydrolipoyllysine-residue acetyltransferase] S-acetyldihydrolipoyllysine in the intracellular. acetyl-CoA:enzyme N6-(dihydrolipoyl)lysine S-acetyltransferase (EC 2.3.1.12), encoded by BCAL1909 or BCAL2208 or BCAL1215 or BCAL1517 or BCAL1910 or BCAL1911 or BCAL2207 or BCAL2209 or BCAM1942 or BCAM1944 or BCAS0711.
- H(+) + [Dihydrolipoyllysine-residue acetyltransferase] S-acetyldihydrolipoyllysine + Thiamine diphosphate ⇌ 2-Hydroxyethyl-ThPP + Enzyme N6-(lipoyl)lysine in the intracellular. R03270 (EC 1.2.4.1), encoded by BCAL1910 or BCAL1911 or BCAL2209 or BCAM1942 or BCAM1944 or BCAS0711 or BCAL1215 or BCAL1517 or BCAL1909 or BCAL2207 or BCAL2208.
- H(+) + H(+) + pyruvate + Thiamine diphosphate ⇌ CO(2) + 2-Hydroxyethyl-ThPP in the intracellular. pyruvate:thiamin diphosphate acetaldehydetransferase (decarboxylating) (EC 1.2.4.1, 2.2.1.6, 4.1.1.1), encoded by BCAL1910 or BCAL1911 or BCAL2209 or BCAM1942 or BCAM1944 or BCAS0711 or BCAL0068 or BCAL2358 or BCAL2359 or BCAM0072 or BCAM0817 or BCAL1215 or BCAL1517 or BCAL1909 or BCAL2207 or BCAL2208 or MetaCyc_GJI4_4006_MONOMER or MetaCyc_GJI4_7195_MONOMER or MetaCyc_GJI4_5573_MONOMER or MetaCyc_GJI4_2255_MONOMER.
- H(+) + oxaloacetate + GTP ⇌ CO(2) + GDP(2-) + phosphoenolpyruvate in the intracellular. GTP:oxaloacetate carboxy-lyase (adding GTP;phosphoenolpyruvate-forming) (EC 4.1.1.32), encoded by BCAM1581 or BCAL2631 or MetaCyc_GJI4_2686_MONOMER or MetaCyc_GJI4_5206_MONOMER.
- H(+) + CO(2) + phosphoenolpyruvate + IDP ⇌ ITP(3-) + oxaloacetate in the intracellular. ITP:oxaloacetate carboxy-lyase (adding ITP; phosphoenolpyruvate-forming) (EC 4.1.1.32, 4.1.1.49), encoded by BCAM1581 or BCAL2631.
- H(+) + NADH(2-) + oxaloacetate ⇌ NAD(+) + (S)-malate in the intracellular. (S)-malate:NAD+ oxidoreductase (EC 1.1.1.299, 1.1.1.37, 1.1.1.38), encoded by BCAM0965 or MetaCyc_GJI4_4587_MONOMER.
- H2O + fumarate(2-) ⇌ (S)-malate in the intracellular. (S)-malate hydro-lyase (fumarate-forming) (EC 4.2.1.2), encoded by BCAL2287 or BCAL2908 or MetaCyc_GJI4_2335_MONOMER or MetaCyc_GJI4_2968_MONOMER.
- CO(2) + pyruvate + NADPH ⇌ NADP(+) + (S)-malate in the intracellular. (S)-Malate:NADP+ oxidoreductase(oxaloacetate-decarboxylating) (EC 1.1.1.38, 1.1.1.39, 1.1.1.40, 4.1.1.3), encoded by BCAL0205 or BCAL3395 or BCAM0519 or MetaCyc_GJI4_4886_MONOMER or MetaCyc_GJI4_4140_MONOMER or MetaCyc_GJI4_215_MONOMER or MetaCyc_GJI4_3475_MONOMER.
- H(+) + FAD + (S)-malate ⇌ H(+) + FADH2 + oxaloacetate in the intracellular. (S)-Malate:(acceptor) oxidoreductase (EC 1.1.5.4, 1.1.99.16), encoded by BCAM0175.
- H(+) + oxaloacetate + phosphate ⇌ CO(2) + H2O + phosphoenolpyruvate in the intracellular. phosphate:oxaloacetate carboxy-lyase (adding phosphate;phosphoenolpyruvate-forming) (EC 4.1.1.31), encoded by BCAL2631 or BCAM1581.
- H2O + pyruvate + Ubiquinone ⇌ CO(2) + acetate + Ubiquinol in the intracellular. pyruvate:ubiquinone oxidoreductase (EC 1.2.5.1), encoded by BCAM0387 or BCAS0485.
- H2O + acetaldehyde + NAD(+) ⇌ 2 H(+) + NADH(2-) + acetate in the intracellular. Acetaldehyde:NAD+ oxidoreductase (EC 1.17.1.4, 1.2.1.18, 1.2.1.19, 1.2.1.21, 1.2.1.22, 1.2.1.24, 1.2.1.28, 1.2.1.3, 1.2.1.31, 1.2.1.32, 1.2.1.36, 1.2.1.39, 1.2.1.41, 1.2.1.46, 1.2.1.47, 1.2.1.48, 1.2.1.5, 1.2.1.69, 1.2.1.8, 1.5.1.12), encoded by BCAL0064 or BCAL2623 or BCAM2468 or MetaCyc_GJI4_6619_MONOMER or MetaCyc_GJI4_6759_MONOMER or MetaCyc_GJI4_4090_MONOMER or MetaCyc_GJI4_4120_MONOMER or MetaCyc_GJI4_4440_MONOMER or MetaCyc_GJI4_4887_MONOMER or MetaCyc_GJI4_5165_MONOMER or MetaCyc_GJI4_5473_MONOMER or MetaCyc_GJI4_5750_MONOMER or MetaCyc_GJI4_6103_MONOMER or MetaCyc_GJI4_1213_MONOMER or MetaCyc_GJI4_2678_MONOMER or MetaCyc_GJI4_2850_MONOMER.
- acetyl phosphate(2-) + ADP ⇌ acetate + ATP in the intracellular. ATP:acetate phosphotransferase (EC 2.7.2.1, 2.7.2.15), encoded by BCAM0293 or MetaCyc_GJI4_3915_MONOMER.
- H2O + acetyl-CoA(4-) ⇌ H(+) + CoA + acetate in the intracellular. Acetyl-CoA hydrolase (EC 3.1.2.1), encoded by BCAM1250 or MetaCyc_GJI4_4874_MONOMER.
- H(+) + acetate + ATP ⇌ diphosphate(3-) + acetyl AMP in the intracellular. ATP:acetate adenylyltransferase (EC 6.2.1.1), encoded by BCAL1287 or BCAL2284 or BCAM2195 or BCAM2372 or BCAS0739.
- H(+) + AMP + acetyl-CoA(4-) ⇌ CoA + acetyl AMP in the intracellular. acetyl adenylate:CoA acetyltransferase (EC 6.2.1.1), encoded by BCAL1287 or BCAL2284 or BCAM2195 or BCAM2372 or BCAS0739.
- acetyl phosphate(2-) + phosphate ⇌ diphosphate(3-) + acetate in the intracellular. diphosphate:acetate phosphotransferase (EC 2.7.2.12), encoded by BCAM0293.
- H2O + NADP(+) + acetaldehyde ⇌ 2 H(+) + acetate + NADPH in the intracellular. Acetaldehyde:NADP+ oxidoreductase (EC 1.2.1.3, 1.2.1.4, 1.2.1.5), encoded by BCAL0064 or BCAL2623 or BCAM2468 or MetaCyc_GJI4_5750_MONOMER.
- H2O + acetyl phosphate(2-) ⇌ H(+) + acetate + phosphate in the intracellular. Acetyl phosphate phosphohydrolase (EC 3.6.1.7), encoded by BCAM2733.
- CoA + acetate + ATP ⇌ acetyl-CoA(4-) + ADP + phosphate in the intracellular. Acetate:CoA ligase (ADP-forming) (EC 6.2.1.13), encoded by BCAL1287 or BCAL2284 or BCAM2195 or BCAM2372 or BCAS0739 or MetaCyc_GJI4_7222_MONOMER or MetaCyc_GJI4_1316_MONOMER or MetaCyc_GJI4_6352_MONOMER.
- H2O + acetyl-CoA(4-) + 3-methyl-2-oxobutanoate ⇌ H(+) + CoA + (2S)-2-isopropylmalate(2-) in the intracellular. acetyl-CoA:3-methyl-2-oxobutanoate C-acetyltransferase (thioester-hydrolysing, carboxymethyl-forming) (EC 2.3.3.13, 4.1.3.12), encoded by BCAL0790 or BCAL2354 or BCAM0187 or MetaCyc_GJI4_3809_MONOMER or MetaCyc_GJI4_817_MONOMER or MetaCyc_GJI4_2408_MONOMER.
- H(+) + NADH(2-) + acetyl-CoA(4-) ⇌ CoA + acetaldehyde + NAD(+) in the intracellular. acetaldehyde:NAD+ oxidoreductase (CoA-acetylating) (EC 1.2.1.10), encoded by BCAM1614 or BCAM2122 or MetaCyc_GJI4_6619_MONOMER or MetaCyc_GJI4_6759_MONOMER or MetaCyc_GJI4_4090_MONOMER or MetaCyc_GJI4_4120_MONOMER or MetaCyc_GJI4_4440_MONOMER or MetaCyc_GJI4_4887_MONOMER or MetaCyc_GJI4_5165_MONOMER or MetaCyc_GJI4_5473_MONOMER or MetaCyc_GJI4_5750_MONOMER or MetaCyc_GJI4_6103_MONOMER or MetaCyc_GJI4_1213_MONOMER or MetaCyc_GJI4_2678_MONOMER or MetaCyc_GJI4_2850_MONOMER or MetaCyc_GJI4_5240_MONOMER.
- H(+) + NADH(2-) + Enzyme N6-(lipoyl)lysine ⇌ dihydrolipoylprotein + NAD(+) in the intracellular. enzyme N6-(dihydrolipoyl)lysine:NAD+ oxidoreductase (EC 1.8.1.4), encoded by BCAL1215 or BCAL1517 or BCAL2207 or BCAL1515 or BCAL1516 or BCAL1212 or BCAL1213 or BCAL1214 or BCAL1909 or BCAL1910 or BCAL1911 or BCAL2208 or BCAL2209 or BCAM1942 or BCAM1944 or BCAS0711.
- H(+) + NADH(2-) + pyruvate ⇌ (R)-lactate + NAD(+) in the intracellular. (R)-Lactate:NAD+ oxidoreductase (EC 1.1.1.28), encoded by BCAL2487 or BCAL3179 or MetaCyc_GJI4_2547_MONOMER or MetaCyc_GJI4_3259_MONOMER.
- 2 H(+) + pyruvate + 2 ferrocytochrome c ⇌ 2 ferricytochrome c + (R)-lactate in the intracellular. (R)-Lactate:ferricytochrome-c 2-oxidoreductase (EC 1.1.2.4), encoded by BCAL3287.
- 2 H(+) + pyruvate + 2 ferrocytochrome c ⇌ (S)-lactate + 2 ferricytochrome c in the intracellular. (S)-Lactate:ferricytochrome-c 2-oxidoreductase (EC 1.1.2.3), encoded by BCAL1769 or BCAM2277.
- H(+) + NADH(2-) + pyruvate ⇌ (S)-lactate + NAD(+) in the intracellular. (S)-Lactate:NAD+ oxidoreductase (EC 1.1.1.27), encoded by BCAL1769 or BCAM2277 or MetaCyc_GJI4_4886_MONOMER.
- pyruvate + (S)-malate ⇌ (S)-lactate + oxaloacetate in the intracellular. (S)-Lactate:oxaloacetate oxidoreductase (EC 1.1.99.7), encoded by BCAL1769 or BCAM2277.
- H2O + (S)-lactaldehyde + NAD(+) ⇌ 2 H(+) + NADH(2-) + (S)-lactate in the intracellular. (S)-lactaldehyde:NAD+ oxidoreductase (EC 1.2.1.-, 1.2.1.21, 1.2.1.22), no gene assigned.
- H(+) + NADH(2-) + methylglyoxal ⇌ NAD(+) + (R)-lactaldehyde in the intracellular. (R)-Lactaldehyde:NAD+ oxidoreductase (EC 1.1.1.21, 1.1.1.78, 1.1.1.79), encoded by BCAL0632 or BCAS0384.
- H2O + NAD(+) + (R)-lactaldehyde ⇌ 2 H(+) + NADH(2-) + (R)-lactate in the intracellular. (R)-Lactaldehyde:NAD+ 2-oxidoreductase (EC 1.2.1.21, 1.2.1.23), no gene assigned.
- H(+) + (R)-lactate + glutathione ⇌ (R)-S-lactoylglutathionate(1-) + H2O in the intracellular. (R)-S-Lactoylglutathione hydrolase (EC 3.1.2.6), encoded by BCAL1257 or MetaCyc_GJI4_2871_MONOMER.
- methylglyoxal + glutathione ⇌ (R)-S-lactoylglutathionate(1-) in the intracellular. (R)-S-Lactoylglutathione methylglyoxal-lyase (isomerizing) (EC 4.4.1.5), encoded by BCAL0899 or MetaCyc_GJI4_924_MONOMER.
- NAD(+) + (S)-malate ⇌ NADH(2-) + CO(2) + pyruvate in the intracellular. (S)-malate:NAD+ oxidoreductase (decarboxylating) (EC 1.1.1.38, 1.1.1.39, 1.1.1.40, 4.1.1.3), encoded by BCAL0205 or BCAL3395 or BCAM0519 or MetaCyc_GJI4_4886_MONOMER.
- H(+) + CO(2) + reduced ferredoxin + acetyl-CoA(4-) ⇌ CoA + oxidized ferredoxin + pyruvate in the intracellular. pyruvate:ferredoxin 2-oxidoreductase (CoA-acetylating) (EC 1.2.7.-, 1.2.7.1), encoded by BCAL1215 or BCAL1517 or BCAL1909 or BCAL1910 or BCAL1911 or BCAL2207 or BCAL2208 or BCAL2209 or BCAM1942 or BCAM1944 or BCAS0711.
- pyruvate + ATP ⇌ H(+) + ADP + phosphoenolpyruvate in the intracellular. ATP:pyruvate 2-O-phosphotransferase (EC 2.7.1.40), encoded by BCAL2840 or BCAL1887 or BCAL2074 or MetaCyc_GJI4_2895_MONOMER.
- H2O + pyruvate + ATP ⇌ 2 H(+) + AMP + phosphoenolpyruvate + phosphate in the intracellular. ATP:pyruvate,water phosphotransferase (EC 2.7.9.2), encoded by BCAL2074 or BCAL2840 or MetaCyc_GJI4_2112_MONOMER.
- pyruvate + ribonucleoside triphosphate ⇌ ribonucleoside diphosphate + phosphoenolpyruvate in the intracellular. NTP:pyruvate O2-phosphotransferase (EC 2.7.1.40), encoded by BCAL2840 or BCAL2074.
- CO(2) + ADP + phosphoenolpyruvate ⇌ ATP + oxaloacetate in the intracellular. ATP:oxaloacetate carboxy-lyase (transphosphorylating;phosphoenolpyruvate-forming) (EC 4.1.1.49), encoded by BCAL2631 or BCAM1581 or MetaCyc_GJI4_2686_MONOMER.
- H(+) + oxaloacetate + NADPH ⇌ NADP(+) + (S)-malate in the intracellular. (S)-malate:NADP+ oxidoreductase (EC 1.1.1.299, 1.1.1.82), encoded by BCAM0965 or MetaCyc_GJI4_4886_MONOMER.
- H2O + acetyl-CoA(4-) + glyoxylate ⇌ H(+) + CoA + (S)-malate in the intracellular. acetyl-CoA:glyoxylate C-acetyltransferase (thioester-hydrolysing, carboxymethyl-forming) (EC 2.3.3.9, 4.1.3.2), encoded by BCAL2122 or BCAM2821 or MetaCyc_GJI4_6462_MONOMER or MetaCyc_GJI4_2161_MONOMER.
- pyruvate + ATP + bicarbonate ⇌ H(+) + oxaloacetate + ADP + phosphate in the intracellular. Pyruvate:carbon-dioxide ligase (ADP-forming) (EC 6.4.1.1), encoded by MetaCyc_GJI4_3501_MONOMER.
- CO(2) + phosphoenolpyruvate + phosphate ⇌ diphosphate(3-) + oxaloacetate in the intracellular. diphosphate:oxaloacetate carboxy-lyase (transphosphorylating;phosphoenolpyruvate-forming) (EC 4.1.1.38), encoded by MetaCyc_GJI4_2686_MONOMER.
- CoA + pyruvate ⇌ acetyl-CoA(4-) + formate in the intracellular. Acetyl-CoA:formate C-acetyltransferase (EC 1.97.1.4, 2.3.1.54), encoded by BCAL1215 or BCAL1517 or BCAL1909 or BCAL1910 or BCAL1911 or BCAL2207 or BCAL2208 or BCAL2209 or BCAM1942 or BCAM1944 or BCAS0711.
- CoA + acetyl phosphate(2-) ⇌ acetyl-CoA(4-) + phosphate in the intracellular. acetyl-CoA:phosphate acetyltransferase (EC 2.3.1.8), encoded by BCAM0298 or BCAM1181 or MetaCyc_GJI4_3920_MONOMER or MetaCyc_GJI4_4805_MONOMER.
- H(+) + malonyl-CoA(5-) + ADP + phosphate ⇌ acetyl-CoA(4-) + ATP + bicarbonate in the intracellular. Acetyl-CoA:carbon-dioxide ligase (ADP-forming) (EC 6.4.1.2), encoded by BCAL0660 or BCAL2148 or BCAL3420 or BCAL3421 or BCAM0994.
- succinate(2-) + Ubiquinone ⇌ Ubiquinol + fumarate(2-) in the intracellular. Succinate:ubiquinone oxidoreductase (EC 1.3.5.1), encoded by BCAM0967 or BCAM0968 or BCAM0969 or BCAM0970.